A KEGG organism pathway
Organism: Rickettsia prowazekii Rp22 (Prokaryotes > Bacteria > Alphaproteobacteria > Rickettsia)
Projected from a reference pathway through KEGG orthologs, so not all of it need apply to this organism.

[Reactions]
* (2E)-5-Methylhexa-2,4-dienoyl-CoA => 3-Hydroxy-5-methylhex-4-enoyl-CoA. (2E)-5-Methylhexa-2,4-dienoyl-CoA + H2O <=> 3-Hydroxy-5-methylhex-4-enoyl-CoA (R08093, EC 4.2.1.17). Catalysed by 3-hydroxyacyl-CoA dehydrogenase / enoyl-CoA hydratase / 3-hydroxybutyryl-CoA epimerase: fadB (rpr22_CDS537).
* 3-Hydroxy-5-methylhex-4-enoyl-CoA => 5-Methyl-3-oxo-4-hexenoyl-CoA. 3-Hydroxy-5-methylhex-4-enoyl-CoA + NAD+ <=> 5-Methyl-3-oxo-4-hexenoyl-CoA + NADH + H+ (R08094, EC 1.1.1.35). Catalysed by 3-hydroxyacyl-CoA dehydrogenase / enoyl-CoA hydratase / 3-hydroxybutyryl-CoA epimerase: fadB.
* cis-2-Methyl-5-isopropylhexa-2,5-dienoyl-CoA => 3-Hydroxy-2,6-dimethyl-5-methylene-heptanoyl-CoA. cis-2-Methyl-5-isopropylhexa-2,5-dienoyl-CoA + H2O <=> 3-Hydroxy-2,6-dimethyl-5-methylene-heptanoyl-CoA (R06411, EC 4.2.1.17). Catalysed by 3-hydroxyacyl-CoA dehydrogenase / enoyl-CoA hydratase / 3-hydroxybutyryl-CoA epimerase: fadB.
* trans-2-Methyl-5-isopropylhexa-2,5-dienoyl-CoA => 3-Hydroxy-2,6-dimethyl-5-methylene-heptanoyl-CoA. trans-2-Methyl-5-isopropylhexa-2,5-dienoyl-CoA + H2O <=> 3-Hydroxy-2,6-dimethyl-5-methylene-heptanoyl-CoA (R06412, EC 4.2.1.17). Catalysed by 3-hydroxyacyl-CoA dehydrogenase / enoyl-CoA hydratase / 3-hydroxybutyryl-CoA epimerase: fadB.

Name of this pathway: Pinene, camphor and geraniol degradation - Rickettsia prowazekii Rp22
KEGG pathway rpq00907
Class: Metabolism > Metabolism of terpenoids and polyketides
